One subsystem of SRR22360818_bin.16 (ParkinsonLab/Chicken_microbiome), a genome-scale metabolic model of an organism or community that the file does not name: 7 reactions and 1 gene.

reaction | equation | compartment | EC | gene rule | PMID
L-Aspartate:2-oxoglutarate aminotransferase | 2-Oxoglutarate + L-Aspartate <=> L-Glutamate + Oxaloacetate | cytosol | 2.6.1.1 | k141_53393_15073_16215 | -
L-Phenylalanine:2-oxoglutarate aminotransferase | 2-Oxoglutarate + L-Phenylalanine <=> L-Glutamate + Phenylpyruvate | cytosol | 2.6.1.1, 2.6.1.57, 2.6.1.27 | k141_53393_15073_16215 | -
L-Tyrosine:2-oxoglutarate aminotransferase | 2-Oxoglutarate + L-Tyrosine <=> L-Glutamate + p-hydroxyphenylpyruvate | cytosol | 2.6.1.1 | k141_53393_15073_16215 | -
L-Cysteine:2-oxoglutarate aminotransferase | 2-Oxoglutarate + L-Cysteine <=> L-Glutamate + Mercaptopyruvate | cytosol | 2.6.1.1 | k141_53393_15073_16215 | -
L-Cysteate:2-oxoglutarate aminotransferase | 2-Oxoglutarate + L-Cysteate <=> L-Glutamate + 3-Sulfopyruvate | cytosol | 2.6.1.1 | k141_53393_15073_16215 | -
3-Sulfino-L-alanine:2-oxoglutarate aminotransferase | 2-Oxoglutarate + 3-Sulfinoalanine <=> L-Glutamate + 3-Sulfinopyruvate | cytosol | 2.6.1.1 | k141_53393_15073_16215 | -
L-erythro-4-Hydroxyglutamate:2-oxoglutarate aminotransferase | 2-Oxoglutarate + (2S,4R)-2-amino-4-hydroxypentanedioate <=> L-Glutamate + (2R)-2-hydroxy-4-oxopentanedioate | cytosol | 2.6.1.1 | k141_53393_15073_16215 | -

Subsystem: L-glutamate degradation II